Glycolysis / Gluconeogenesis in an organism or community that the file does not name
Subsystem of S_typhimurium_LT2 (behzadk/ParaGEM), a genome-scale metabolic model of an organism or community that the file does not name. It holds 24 reactions and 39 genes.
The model file names no subsystems; reactions are grouped by the subsystem or pathway that their identifiers have in BiGG, VMH, KEGG or MetaCyc, so a group may be only a fragment of its pathway.

1. Alcohol dehydrogenase (ethanol, NADP), EC 1.1.1.1, 1.1.1.184, 1.1.1.2
   Ethanol + NADP+ ⇌ Acetaldehyde + H+ + NADPH  (cytosol)
   Genes: AAL19566_1 or AAL23305_1

2. Enolase, EC 4.2.1.11
   D-Glycerate 2-phosphate ⇌ H2O + Phosphoenolpyruvate  (cytosol)
   Genes: AAL21832_1

3. Pyruvate kinase, EC 2.7.1.40
   ADP + H+ + Phosphoenolpyruvate → ATP + Pyruvate  (cytosol)
   Genes: AAL20126_1 or AAL20302_1 or AAL20804_1

4. Pyruvate dehydrogenase, EC 2.3.1.12
   CoA + NAD+ + Pyruvate → Acetyl-CoA + CO2 + NADH  (cytosol)
   Genes: AAL19116_1 and AAL19117_2 and AAL19118_1

5. Phosphoenolpyruvate synthase, EC 2.7.9.2
   ATP + H2O + Pyruvate → AMP + 2 H+ + Phosphoenolpyruvate + Phosphate  (cytosol)
   Genes: AAL20274_1

6. Glucose-1-phosphatase, EC 3.1.3.10
   D-Glucose 1-phosphate + H2O → D-Glucose + Phosphate  (periplasm)
   Genes: AAL20049_1

7. Phosphoglycerate mutase, EC 5.4.2.12
   D-Glycerate 2-phosphate ⇌ 3-Phospho-D-glycerate  (cytosol)
   Genes: AAL19710_1 or AAL21469_1 or AAL22563_1 or AAL23400_1

8. Phosphoglycerate kinase, EC 2.7.2.3
   3-Phospho-D-glycerate + ATP ⇌ 3-Phospho-D-glyceroyl phosphate + ADP  (cytosol)
   Genes: AAL21944_1

9. Glyceraldehyde-3-phosphate dehydrogenase, EC 1.2.1.59
   Glyceraldehyde 3-phosphate + NAD+ + Phosphate ⇌ 3-Phospho-D-glyceroyl phosphate + H+ + NADH  (cytosol)
   Genes: AAL20215_1

10. Fructose 6-phosphate aldolase, EC 4.1.2
   D-Fructose 6-phosphate ⇌ Dihydroxyacetone + Glyceraldehyde 3-phosphate  (cytosol)
   Genes: AAL22949_1

11. Fructose-bisphosphate aldolase, EC 4.1.2.13
   D-Fructose 1,6-bisphosphate ⇌ Dihydroxyacetone phosphate + Glyceraldehyde 3-phosphate  (cytosol)
   Genes: AAL21044_1 or AAL21943_1 or AAL22918_1

12. Triose-phosphate isomerase, EC 5.3.1.1
   Dihydroxyacetone phosphate ⇌ Glyceraldehyde 3-phosphate  (cytosol)
   Genes: AAL22921_1

13. Fructose-bisphosphatase, EC 3.1.3.11
   D-Fructose 1,6-bisphosphate + H2O → D-Fructose 6-phosphate + Phosphate  (cytosol)
   Genes: AAL22925_1 or AAL23235_1

14. Phosphofructokinase, EC 2.7.1.11
   ATP + D-Fructose 6-phosphate → ADP + D-Fructose 1,6-bisphosphate + H+  (cytosol)
   Genes: AAL20251_1 or AAL22902_1

15. Glucose-6-phosphate isomerase, EC 5.3.1.9
   D-Glucose 6-phosphate ⇌ D-Fructose 6-phosphate  (cytosol)
   Genes: AAL21643_1 or AAL23045_1

16. Glucose-1-phosphatase, EC 3.1.3.10
   D-Glucose 1-phosphate + H2O → D-Glucose + Phosphate  (cytosol)
   Genes: AAL20049_1

17. Hexokinase (D-glucose:ATP), EC 2.7.1.2
   ATP + D-Glucose → ADP + D-Glucose 6-phosphate + H+  (cytosol)
   Genes: AAL19626_1 or AAL20407_1 or AAL21303_1

18. Glucose-6-phosphate phosphatase, EC 3.1.3.9
   D-Glucose 6-phosphate + H2O → D-Glucose + Phosphate  (cytosol)
   Genes: AAL19778_1

19. 1,4-alpha-glucan branching enzyme (glycogen -> bglycogen), EC 2.4.1.18
   Glycogen → Branching glycogen  (cytosol)
   Genes: AAL22398_1

20. Glycogen phosphorylase, EC 2.4.1.1
   Branching glycogen + Phosphate → D-Glucose 1-phosphate  (cytosol)
   Genes: AAL22376_1 or AAL22394_1

21. Glucose-1-phosphate adenylyltransferase, EC 2.7.7.27
   ATP + D-Glucose 1-phosphate + H+ → ADPglucose + Diphosphate  (cytosol)
   Genes: AAL22396_1

22. Glycogen synthase (ADPGlc), EC 2.4.1.21
   ADPglucose → ADP + Glycogen + H+  (cytosol)
   Genes: AAL22395_1

23. Glycogen phosphorylase
   Glycogen + Phosphate → D-Glucose 1-phosphate  (cytosol)
   Genes: AAL22376_1 or AAL22394_1

24. Glycogen debranching enzyme (bglycogen -> glycogen), EC 2.4.1.18
   Branching glycogen → Glycogen  (cytosol)
   Genes: AAL20476_1 or AAL22397_1